De Novo Triacylglycerol Biosynthesis TG(i-20:0/17:0/i-17:0) (SMP0040034, PW040938)

Organism: Homo sapiens
Category: Metabolic

Description
A triglyceride (TG, triacylglycerol, TAG, or triacylglyceride) is an ester derived from glycerol and three fatty acids. Triglycerides are the main constituents of body fat in humans and other animals, as well as vegetable fat. They are also present in the blood to enable the bidirectional transference of adipose fat and blood glucose from the liver, and are a major component of human skin oils. (Wikipedia) De novo biosynthesis of triglycerides is also known as the phosphatidic acid pathway, and it is mainly associated with the liver and adipose tissue. All membrane-localized enzymes are coloured dark green in the image. First, dihydroxyacetone phosphate (or glycerone phosphate) from glycolysis is used by the cytosolic enzyme glycerol-3-phosphate dehydrogenase [NAD(+)] to synthesize sn-glycerol 3-phosphate. Second, the mitochondrial outer membrane enzyme glycerol-3-phosphate acyltransferase esterifies an acyl-group to the sn-1 position of sn-glycerol 3-phosphate to form 1-acyl-sn-glycerol 3-phosphate (lysophosphatidic acid or LPA). The next three steps are localized to the endoplasmic reticulum membrane. The enzyme 1-acyl-sn-glycerol-3-phosphate acyltransferase converts LPA into phosphatidic acid (1,2-diacyl-sn-glycerol 3-phosphate) by esterifying an acyl-group to the sn-2 position of the glycerol backbone. Next, magnesium-dependent phosphatidate phosphatase catalyzes the conversion of phosphatidic acid into diacylglycerol. Last, the enzyme diacylglycerol O-acyltransferase synthesizes triacylglycerol from diacylglycerol and a fatty acyl-CoA.

Steps
1. NADH + Dihydroxyacetone phosphate + Hydrogen Ion => NAD + Glycerol 3-phosphate; catalyst: Glycerol-3-phosphate dehydrogenase [NAD(+)], cytoplasmic (GPD1)
2. Isoeicosanoyl-CoA + Glycerol 3-phosphate => Coenzyme A + LPA(i-20:0/0:0); catalyst: Glycerol-3-phosphate acyltransferase 1, mitochondrial (GPAM)
3. Heptadecanoyl-CoA + LPA(i-20:0/0:0) => Coenzyme A + PA(i-20:0/17:0); catalyst: 1-acyl-sn-glycerol-3-phosphate acyltransferase alpha (AGPAT1)
4. Water + PA(i-20:0/17:0) => DG(i-20:0/17:0/0:0) + Phosphate; catalyst: Phosphatidate phosphatase LPIN1 (LPIN1)
5. Isoheptadecanoyl-CoA + DG(i-20:0/17:0/0:0) => Coenzyme A + TG(i-20:0/17:0/i-17:0); catalyst: Diacylglycerol O-acyltransferase 1 (DGAT1)

Linked pathways
Glycolysis via Dihydroxyacetone phosphate

Proteins
Glycerol-3-phosphate acyltransferase 1, mitochondrial (GPAM, Q9HCL2); Glycerol-3-phosphate dehydrogenase [NAD(+)], cytoplasmic (GPD1, P21695); 1-acyl-sn-glycerol-3-phosphate acyltransferase alpha (AGPAT1, Q99943); Diacylglycerol O-acyltransferase 1 (DGAT1, O75907); Phosphatidate phosphatase LPIN1 (LPIN1, Q14693)

Metabolites
Coenzyme A; DG(i-20:0/17:0/0:0); Dihydroxyacetone phosphate; Glycerol 3-phosphate; Heptadecanoyl-CoA; Hydrogen Ion; Isoeicosanoyl-CoA; Isoheptadecanoyl-CoA; LPA(i-20:0/0:0); NAD; NADH; PA(i-20:0/17:0); Phosphate; TG(i-20:0/17:0/i-17:0); Water

References
PMID 18238778, PMID 21873652, PMID 16214399, PMID 8944226, PMID 24549054, PMID 7772607, PMID 14702039, PMID 17974005